gimme_context_specific_model_expression_data_hippocampus-development-human-brain-10XV2_gencode (ToruOkadaOi/GEMcon), a genome-scale metabolic model of Homo sapiens: subsystems with one or two reactions
The model file names no subsystems; reactions are grouped by the subsystem or pathway that their identifiers have in BiGG, VMH, KEGG or MetaCyc, so a group may be only a fragment of its pathway.

Starch and sucrose metabolism
- Glycogen, structure 2 (glycogenin-1,6-{7[1,4-Glc], 4[1,4-Glc]}) + 3 Phosphate => Phosphorylase-limit dextrin (glycogenin-1,6{4[1,4-Glc], 4[1,4-Glc]}) + 3 D-Glucose 1-phosphate in the cytosol. Glycogen phosphorylase (glygn2 -> dxtrn), encoded by PYGB or PYGM or PYGL.

Transport
- H+ [extracellular space] + Myo-Inositol [extracellular space] <=> H+ [cytosol] + Myo-Inositol [cytosol]. Inositol transport in via proton symport, encoded by SLC2A13.

Sphingolipid metabolism
- Ceramide (homo sapiens) [extracellular space] <=> Ceramide (homo sapiens) [cytosol]. Ceramide Diffusion, no gene assigned.
- Ceramide (homo sapiens) + Phosphatidylcholine (homo sapiens) => Diacylglycerol (homo sapiens) + Sphingomyelin (homo sapiens) in the cytosol. Sphingomyelin synthase (homo sapiens), encoded by SGMS1.

Glutathione metabolism
- Oxidized glutathione + H+ + NADH <=> 2 Reduced glutathione + NAD+ in the cytosol. Glutathione-disulfide reductase (EC 1.8.1.7), encoded by GSR.

Methionine and cysteine metabolism
- 2 L-Cysteine + NADP+ <=> L Cystine + H+ + NADPH in the cytosol. NADPH:CoA-glutathione oxidoreductase EC:1.8.1.9 (EC 1.8.1.10), encoded by TXNRD2 or TXNRD1.

Purine and Pyrimidine Biosynthesis
- GMP + 2 H+ + NADPH <=> IMP + NADP+ + Ammonium in the cytosol. GMP reductase (EC 1.7.1.7), encoded by GMPR2 or GMPR.

Bile acid synthesis
- NAD+ + 3alpha,7alpha,26-Trihydroxy-5beta-cholestane <=> H+ + NADH + 3alpha,7alpha-Dihydroxy-5beta-cholestan-26-al in the cytosol. Alcohol dehydrogenase Bile acid biosynthesis EC:1.1.1.1, encoded by (ADH1A and ADH1B and ADH1C) or ADH6 or ADH7 or ADH5 or ADH4.
- H2O + NADP+ + 3alpha,7alpha-Dihydroxy-5beta-cholestan-26-al <=> 3alpha,7alpha-Dihydroxy-5beta-cholestanate + 2 H+ + NADPH in the cytosol. RE1807, no gene assigned.

Tyrosine metabolism
- Dopamine + Pyruvate <=> Salsolinol 1-carboxylate + H2O in the cytosol. RE1919, no gene assigned.
- Salsolinol 1-carboxylate <=> 1,2-dehydrosalsolinol + CO2 + 2 H+ in the cytosol. Aromatic-L-Amino-Acid Decarboxylase, no gene assigned.

Biomass and maintenance functions
- 0.505626 L-Alanine [cytosol] + 0.35926 L-Arginine [cytosol] + 0.279425 L-Asparagine [cytosol] + 0.352607 L-Aspartate [cytosol] + 20.7045 ATP [cytosol] + 0.020401 Chsterol c [cytosol] + 0.011658 Cardiolipin (homo sapiens) [cytosol] + 0.039036 CTP [cytosol] + 0.046571 L-Cysteine [cytosol] + 0.013183 DATP [nucleus] + 0.009442 DCTP [nucleus] + 0.009898 DGTP [nucleus] + 0.013091 DTTP [nucleus] + 0.275194 D-Glucose 6-phosphate [cytosol] + 0.325996 L-Glutamine [cytosol] + 0.385872 L-Glutamate [cytosol] + 0.538891 Glycine [cytosol] + 0.036117 GTP [cytosol] + 20.6508 H2O [cytosol] + 0.126406 L-Histidine [cytosol] + 0.286078 L-Isoleucine [cytosol] + 0.545544 L-Leucine [cytosol] + 0.592114 L-Lysine [cytosol] + 0.153018 L-Methionine [cytosol] + 0.023315 Phosphatidylinositol (homo sapiens) [cytosol] + 0.154463 Phosphatidylcholine (homo sapiens) [cytosol] + 0.055374 Phosphatidylethanolamine (homo sapiens) [cytosol] + 0.002914 Phosphatidylglycerol (homo sapiens) [cytosol] + 0.259466 L-Phenylalanine [cytosol] + 0.412484 L-Proline [cytosol] + 0.005829 Phosphatidylserine (homo sapiens) [cytosol] + 0.392525 L-Serine [cytosol] + 0.017486 Sphingomyelin (homo sapiens) [cytosol] + 0.31269 L-Threonine [cytosol] + 0.013306 L-Tryptophan [cytosol] + 0.159671 L-Tyrosine [cytosol] + 0.053446 UTP [cytosol] + 0.352607 L-Valine [cytosol] => 20.6508 ADP [cytosol] + 20.6508 H+ [cytosol] + 20.6508 Phosphate [cytosol]. Generic Human Biomass Reaction, no gene assigned.

Butanoate metabolism
- CO2 + H2O <=> H+ + Bicarbonate in the cytosol. HCO3 equilibration reaction (EC 4.2.1.1), encoded by CA3 or CA12 or CA13 or CA4 or CA7 or CA14 or CA7 or CA12 or CA1 or CA9 or CA2 or CA6.

Alternate Carbon Metabolism
- D-Glucose 1-phosphate <=> D-Glucose 6-phosphate in the cytosol. Phosphoglucomutase (EC 5.4.2.2, 5.4.2.8, 5.4.2.5), encoded by PGM1 or PGM2.

Cysteine Metabolism
- L Cystine + 2 Reduced glutathione <=> 2 L-Cysteine + Oxidized glutathione in the cytosol. Glutathione:cystine oxidoreductase (EC 1.8.4.4), no gene assigned.
- L-Cysteine + H2O <=> Hydrosulfide + H+ + Ammonium + Pyruvate in the cytosol. L-Cysteine L-homocysteine-lyase (deaminating) Cysteine metabolism EC:4.4.1.1, encoded by CTH.

PHOSPHATIDYLINOSITOL PHOSPHATE METABOLISM
- H2O + Phosphatidylinositol (homo sapiens) <=> H+ + Myo-Inositol + Phosphatidic acid (homo sapiens) in the cytosol. Phospholipase D, encoded by PLD2.

Peptide metabolism
- Asparaginyl-Cysteinyl-Cysteine + 2 H2O <=> L-Asparagine + 2 L-Cysteine in the cytosol. Metabolism (Formation/Degradation) of AsnCysCys, no gene assigned.

Pyrimidine metabolism
- DCMP + H2O + H+ <=> DUMP + Ammonium in the cytosol. DCMP deaminase (EC 3.5.4.12), encoded by DCTD.
- DUTP + Uridine <=> DUDP + H+ + UMP in the cytosol. DUTP:uridine 5'-phosphotransferase (EC 2.7.1.48), encoded by UCK1 or UCK2 or UCKL1.

Purine metabolism
- ATP + Deoxyguanosine => ADP + DGMP + H+ in the cytosol. Deoxyguanosine kinase (EC 2.7.1.74, 2.7.1.145, 2.7.1.113), encoded by DGUOK.

Folate biosynthesis
- 2-Amino-4-hydroxy-6-(erythro-1,2,3-trihydroxypropyl)dihydropteridine triphosphate + 3 H2O <=> Dihydroneopterin + 2 H+ + 3 Phosphate in the extracellular space. 2-Amino-4-hydroxy-6-(erythro-1,2,3-trihydroxypropyl) dihydropteridine triphosphate phosphohydrolase (alkaline optimum) Folate biosynthesis EC:3.1.3.1, encoded by ALPL.